292.0 (lanl/friendlyNets): Transport (part 1 of 2)
Organism: Burkholderia cepacia
150 reactions and 322 genes.
The model file names no subsystems; reactions are grouped by the subsystem or pathway that their identifiers have in BiGG, VMH, KEGG or MetaCyc, so a group may be only a fragment of its pathway.

1. Transport of dicarboxylates, extracellular (rxn05561_c0), EC 2.A.56.-.-
   H+ [extracellular space] + Fumarate [extracellular space] ⇌ Fumarate [cytosol] + H+ [cytosol]
   Genes: WP_048025700.1 or WP_069253975.1

2. nitrite transport in via proton symport, reversible (rxn05625_c0)
   Nitrite [extracellular space] + H+ [extracellular space] ⇌ Nitrite [cytosol] + H+ [cytosol]
   Genes: WP_060324432.1

3. Nitrate reductase (Menaquinol-8) (periplasm) (rxn09003_c0)
   2 H+ [cytosol] + Nitrate [cytosol] + Menaquinol 8 [cytosol] ⇌ H2O [cytosol] + 2 H+ [extracellular space] + Nitrite [cytosol] + Menaquinone 8 [cytosol]
   Genes: WP_069254604.1 or WP_069254605.1

4. Nitrate reductase cytochrome-c type (2 protons translocated) (rxn14427_c0)
   Cytochrome-C-red [cytosol] + 3 H+ [extracellular space] + Nitrate [cytosol] ⇌ Cytochrome-C-ox [cytosol] + H2O [cytosol] + Nitrite [cytosol]
   Genes: WP_060072564.1 or WP_069254604.1 or WP_069254605.1

5. Urea transport via facilitate diffusion (rxn05667_c0)
   Urea [extracellular space] ⇌ Urea [cytosol]
   Genes: BURCE16_RS22860 [WP_021159494.1] or WP_069254749.1

6. hydrogenase (ubiquinone-8: 2 protons) (periplasm) (rxn08734_c0), EC 1.18.99.1
   H2 [cytosol] + Ubiquinone-8 [cytosol] + 2 H+ [cytosol] → Ubiquinol-8 [cytosol] + 2 H+ [extracellular space]
   Genes: WP_069253804.1 or WP_069255038.1

7. Transport of succinate, extracellular (rxn05654_c0), EC 2.A.56.-.-
   Succinate [extracellular space] + H+ [extracellular space] ⇌ Succinate [cytosol] + H+ [cytosol]
   Genes: WP_048025700.1 or WP_069253975.1

8. 4-Hydroxybenzoate transport via proton symport (rxn12549_c0)
   4-Hydroxybenzoate [extracellular space] + H+ [extracellular space] ⇌ H+ [cytosol] + 4-Hydroxybenzoate [cytosol]
   Genes: WP_060279502.1 or WP_059651809.1 or WP_069254691.1

9. L-methionine R-oxide transport via ABC system (rxn05614_c0)
   L-methionine R-oxide [extracellular space] + H2O [cytosol] + ATP [cytosol] → L-methionine R-oxide [cytosol] + ADP [cytosol] + Phosphate [cytosol] + H+ [cytosol]
   Genes: WP_069254964.1 and (BURCE16_RS31105 [WP_027790485.1] or BURCE16_RS05185 [WP_006486982.1]) and (BURCE16_RS15410 [WP_048025688.1] or WP_069254199.1 or WP_069253306.1 or WP_021156475.1 or WP_060279659.1)

10. Lead (Pb+2) ABC transporter (rxn10344_c0)
   Pb [cytosol] + H2O [cytosol] + ATP [cytosol] → Pb [extracellular space] + ADP [cytosol] + Phosphate [cytosol] + H+ [cytosol]
   Genes: WP_081332398.1 or WP_069253119.1 or WP_081332318.1

11. D-xylose transport via ABC system (rxn05167_c0)
   Xylose [extracellular space] + H2O [cytosol] + ATP [cytosol] → Xylose [cytosol] + ADP [cytosol] + Phosphate [cytosol] + H+ [cytosol]
   Genes: WP_069255197.1 or WP_069254812.1 or WP_059710443.1

12. phosphate ABC transporter permease protein (rxn11268_c0)
   PPi [cytosol] + H+ [cytosol] → PPi [extracellular space] + H+ [extracellular space]
   Genes: WP_021156518.1 or WP_069254786.1 or WP_069254972.1

13. Transport of putrescine, extracellular (rxn05687_c0)
   Putrescine [extracellular space] + H+ [extracellular space] → H+ [cytosol] + Putrescine [cytosol]
   Genes: WP_021162888.1

14. putrescine/ornithine antiporter (periplasm) (rxn09214_c0)
   Ornithine [cytosol] + Putrescine [extracellular space] ⇌ Ornithine [extracellular space] + Putrescine [cytosol]
   Genes: WP_021162888.1

15. ornithine transport via ABC system (rxn05156_c0), EC 3.6.3.21
   Ornithine [extracellular space] + H2O [cytosol] + ATP [cytosol] → Ornithine [cytosol] + ADP [cytosol] + Phosphate [cytosol] + H+ [cytosol]
   Genes: BURCE16_RS05785 [WP_021163190.1] or WP_059709169.1 or BURCE16_RS13160 [WP_021158491.1] or WP_059650356.1 or WP_021157329.1 or WP_042974080.1 or WP_021156913.1 or WP_059649142.1 or WP_048024394.1 or WP_021157538.1 or BURCE16_RS13155 [WP_021158492.1] or WP_230941606.1 or WP_021163192.1 or BURCE16_RS29265 [WP_021157537.1] or BURCE16_RS13170 [WP_059486218.1] or WP_059649141.1

16. salicin transport via PEP:Pyr PTS (rxn05647_c0)
   Phosphoenolpyruvate [cytosol] + Salicin [extracellular space] ⇌ Salicin-6P [cytosol] + Pyruvate [cytosol]
   Genes: WP_060129708.1 or WP_069253955.1

17. D-glucosamine transport via PEP:Pyr PTS (rxn05569_c0)
   GLUM [extracellular space] + Phosphoenolpyruvate [cytosol] ⇌ D-Glucosamine phosphate [cytosol] + Pyruvate [cytosol]
   Genes: WP_060129708.1 or WP_069253955.1

18. D-fructose transport via PEP:Pyr PTS (rxn05560_c0)
   D-Fructose [extracellular space] + Phosphoenolpyruvate [cytosol] ⇌ D-fructose-1-phosphate [cytosol] + Pyruvate [cytosol]
   Genes: WP_060129708.1 or WP_069253955.1

19. mannitol transport via PEP:Pyr PTS (rxn05617_c0)
   D-Mannitol [extracellular space] + Phosphoenolpyruvate [cytosol] ⇌ D-mannitol-1-phosphate [cytosol] + Pyruvate [cytosol]
   Genes: WP_060129708.1 or WP_069253955.1

20. maltose transport via PEP:Pyr PTS (rxn05607_c0)
   Maltose [extracellular space] + Phosphoenolpyruvate [cytosol] ⇌ maltose-6-phosphate [cytosol] + Pyruvate [cytosol]
   Genes: WP_060129708.1 or WP_069253955.1

21. sucrose transport via PEP:Pyr PTS (rxn05655_c0)
   Sucrose [extracellular space] + Phosphoenolpyruvate [cytosol] ⇌ 6-Phosphosucrose [cytosol] + Pyruvate [cytosol]
   Genes: WP_060129708.1 or WP_069253955.1

22. Galactitol transport via PEP:Pyr PTS (rxn05567_c0)
   Dulcose [extracellular space] + Phosphoenolpyruvate [cytosol] ⇌ Galactitol 1-phosphate [cytosol] + Pyruvate [cytosol]
   Genes: WP_060129708.1 or WP_069253955.1

23. N-Acetyl-D-glucosamine transport via PEP:Pyr PTS (rxn05485_c0)
   N-Acetyl-D-glucosamine [extracellular space] + Phosphoenolpyruvate [cytosol] ⇌ Pyruvate [cytosol] + N-Acetyl-D-glucosamine 6-phosphate [cytosol]
   Genes: WP_060129708.1 or WP_069253955.1

24. arbutin transport via PEP:Pyr PTS (rxn05501_c0)
   Ursin [extracellular space] + Phosphoenolpyruvate [cytosol] ⇌ Arbutin-6P [cytosol] + Pyruvate [cytosol]
   Genes: WP_060129708.1 or WP_069253955.1

25. D-sorbitol transport via PEP:Pyr PTS (periplasm) (rxn09242_c0)
   Sorbitol [extracellular space] + Phosphoenolpyruvate [cytosol] ⇌ Sorbitol 6-phosphate [cytosol] + Pyruvate [cytosol]
   Genes: WP_060129708.1 or WP_069253955.1

26. D-mannose transport via PEP:Pyr PTS (rxn05610_c0)
   D-Mannose [extracellular space] + Phosphoenolpyruvate [cytosol] ⇌ D-mannose-6-phosphate [cytosol] + Pyruvate [cytosol]
   Genes: WP_060129708.1 or WP_069253955.1

27. D-glucose transport via PEP:Pyr PTS (rxn05226_c0)
   D-Glucose [extracellular space] + Phosphoenolpyruvate [cytosol] ⇌ D-glucose-6-phosphate [cytosol] + Pyruvate [cytosol]
   Genes: WP_060129708.1 or BURCE16_RS15545 [WP_006477716.1] or WP_060129708.1 or WP_069253955.1 or WP_021163157.1

28. trehalose transport via PEP:Pyr PTS (rxn02005_c0)
   TRHL [extracellular space] + Phosphoenolpyruvate [cytosol] ⇌ Pyruvate [cytosol] + Trehalose 6-phosphate [cytosol]
   Genes: WP_060129708.1 or WP_069253955.1

29. Cadmium-translocating P-type ATPase (rxn05516_c0), EC 3.6.3.3, 3.6.3.46, 3.A.3.-.-
   Cd2+ [cytosol] + H2O [cytosol] + ATP [cytosol] → Cd2+ [extracellular space] + ADP [cytosol] + Phosphate [cytosol] + H+ [cytosol]
   Genes: WP_081332398.1 or WP_069253119.1 or WP_081332318.1

30. cadminum transport out via antiport (rxn05517_c0)
   H+ [extracellular space] + K+ [extracellular space] + Cd2+ [cytosol] ⇌ H+ [cytosol] + K+ [cytosol] + Cd2+ [extracellular space]
   Genes: BURCE16_RS01075 [WP_059493948.1] or WP_059709949.1 or WP_059650693.1

31. Cob(1)alamin transport via ABC system (periplasm) (rxn08192_c0), EC 3.6.3.33
   Cbl [extracellular space] + H2O [cytosol] + ATP [cytosol] → Cbl [cytosol] + ADP [cytosol] + Phosphate [cytosol] + H+ [cytosol]
   Genes: WP_069253725.1 or WP_069254154.1 or WP_069254565.1

32. ATP phosphohydrolase (glycerol-3-phosphate-importing) (rxn05158_c0), EC 3.6.3.20, 7.6.2.j
   Glycerol-3-phosphate [extracellular space] + H2O [cytosol] + ATP [cytosol] → ADP [cytosol] + Phosphate [cytosol] + H+ [cytosol] + Glycerol-3-phosphate [cytosol]
   Genes: WP_042977269.1 or WP_021158625.1 or ugpE [WP_027788562.1] or WP_059708727.1 or ugpA [WP_027788563.1] or WP_059649518.1

33. H2Ot5 (rxn05319_c0)
   H2O [cytosol] → H2O [extracellular space]
   Genes: aqpZ [WP_021162848.1]

34. Urea-ABC transport (rxn05157_c0)
   H2O [cytosol] + ATP [cytosol] + Urea [extracellular space] → ADP [cytosol] + Phosphate [cytosol] + H+ [cytosol] + Urea [cytosol]
   Genes: WP_059709739.1 or WP_059589073.1 or WP_069253282.1 or WP_069253281.1 or WP_021157051.1 or WP_069254687.1 or urtD [WP_021161914.1]

35. calcium transport in/out via proton antiporter (rxn05514_c0), EC 2.A.19.-.-
   Ca2+ [cytosol] + H+ [extracellular space] ⇌ Ca2+ [extracellular space] + H+ [cytosol]
   Genes: BURCE16_RS20435 [WP_021162015.1]

36. NAD(P) transhydrogenase (periplasm) (rxn09295_c0), EC 1.6.1.1
   NADH [cytosol] + NADP [cytosol] + 2 H+ [extracellular space] ⇌ NAD [cytosol] + NADPH [cytosol] + 2 H+ [cytosol]
   Genes: WP_155635204.1

37. nonpolar-amino-acid-transporting ATPase (rxn05161_c0), EC 3.6.3.22
   L-Leucine [extracellular space] + H2O [cytosol] + ATP [cytosol] → L-Leucine [cytosol] + ADP [cytosol] + Phosphate [cytosol] + H+ [cytosol]
   Genes: WP_059650005.1 or WP_069253111.1 or WP_069253737.1 or WP_069254686.1 or WP_021160758.1 or WP_027789674.1 or WP_042975782.1 or WP_059653837.1 or BURCE16_RS17660 [WP_011694813.1] or WP_027786675.1 or WP_042976328.1 or BURCE16_RS13630 [WP_021160760.1] or WP_060160108.1 or livG [WP_027789672.1] or BURCE16_RS17640 [WP_027789675.1] or WP_069254220.1

38. oligopeptide-transporting ATPase (rxn05539_c0), EC 3.6.3.23, 3.A.1.5.-
   Cys-Gly [extracellular space] + H2O [cytosol] + ATP [cytosol] → Cys-Gly [cytosol] + ADP [cytosol] + Phosphate [cytosol] + H+ [cytosol]
   Genes: WP_081332357.1 or BURCE16_RS16510 [WP_021163768.1] or BURCE16_RS16520 [WP_021163767.1] or WP_060319907.1 or WP_069253860.1 or WP_231127709.1 or BURCE16_RS16515 [WP_011353491.1] or BURCE16_RS16505 [WP_021163769.1]

39. transport of (r)-3-hydroxybutanoate [extraorganism-cytosol](passive) (rxn12405_c0)
   (R)-3-Hydroxybutanoate [extracellular space] ⇌ (R)-3-Hydroxybutanoate [cytosol]
   Genes: BURCE16_RS30265 [WP_021159644.1]

40. Ammonia transport via diffusion (rxn05466_c0)
   NH3 [extracellular space] ⇌ NH3 [cytosol]
   Genes: BURCE16_RS15565 [WP_059489822.1] or WP_059486636.1

41. nickel transport via ABC system (rxn05174_c0), EC 3.6.3.24, 7.2.2.i
   Ni2+ [extracellular space] + H2O [cytosol] + ATP [cytosol] → Ni2+ [cytosol] + ADP [cytosol] + Phosphate [cytosol] + H+ [cytosol]
   Genes: BURCE16_RS09095 [WP_027787337.1] or WP_060126580.1 or WP_048020865.1 or WP_059707184.1 or WP_069253643.1 or WP_069254645.1 or WP_069254673.1 or WP_069254660.1 or WP_069253545.1 or WP_069254644.1 or WP_069254674.1 or nikC [WP_021161354.1] or WP_069253644.1 or BURCE16_RS09090 [WP_027787338.1] or WP_196489853.1

42. hexanesulfonate transport via ABC system (rxn05585_c0)
   hexanesulfonate [extracellular space] + H2O [cytosol] + ATP [cytosol] → hexanesulfonate [cytosol] + ADP [cytosol] + Phosphate [cytosol] + H+ [cytosol]
   Genes: BURCE16_RS07910 [WP_059484522.1] or WP_021162891.1 or ((WP_069254369.1 or WP_021156759.1) and (BURCE16_RS26570 [WP_059653948.1] or WP_069254192.1 or WP_069254367.1 or WP_069254368.1)) or ssuC [WP_021161567.1]

43. transport of malonate [extraorganism-cytosol](secondary symport) (rxn12432_c0)
   Malonate [extracellular space] + Na+ [extracellular space] ⇌ Malonate [cytosol] + Na+ [cytosol]
   Genes: madM [WP_021162695.1] and madL [WP_021162694.1]

44. potassium irreversible transport via proton symporter (rxn05595_c0), EC 2.A.37.-.-
   K+ [extracellular space] + H+ [extracellular space] ⇌ K+ [cytosol] + H+ [cytosol]
   Genes: WP_069253580.1

45. phosphate-transporting ATPase (rxn05145_c0), EC 3.6.3.27, 3.A.1.7.-, 7.3.2.1
   Phosphate [extracellular space] + H2O [cytosol] + ATP [cytosol] → ADP [cytosol] + 2 Phosphate [cytosol] + H+ [cytosol]
   Genes: WP_048025401.1 or WP_021157279.1 or WP_021157277.1 or WP_021157278.1

46. Proline-specific permease (rxn05564_c0)
   GABA [extracellular space] + H+ [extracellular space] ⇌ GABA [cytosol] + H+ [cytosol]
   Genes: WP_059484219.1 or WP_021156961.1

47. nonpolar-amino-acid-transporting ATPase (rxn05219_c0), EC 3.6.3.22
   L-Methionine [extracellular space] + H2O [cytosol] + ATP [cytosol] → ADP [cytosol] + Phosphate [cytosol] + L-Methionine [cytosol] + H+ [cytosol]
   Genes: BURCE16_RS05180 [WP_027788053.1] or WP_069254993.1 or (WP_069254964.1 and (BURCE16_RS31105 [WP_027790485.1] or BURCE16_RS05185 [WP_006486982.1]) and (BURCE16_RS15410 [WP_048025688.1] or WP_069254199.1 or WP_069253306.1 or WP_021156475.1 or WP_060279659.1))

48. cytochrome oxidase bo3 (ubiquinol-8: 2.5 protons) (rxn10113_c0)
   0.5 O2 [cytosol] + 2.5 H+ [cytosol] + Ubiquinol-8 [cytosol] → H2O [cytosol] + 2.5 H+ [extracellular space] + Ubiquinone-8 [cytosol]
   Genes: WP_069254341.1 or WP_011352504.1 or cyoA [WP_042977071.1] or (petA [WP_011350741.1] and WP_111998310.1) or cyoC [WP_021162482.1] or WP_069253646.1 or ((WP_059498605.1 or cydB [WP_021163567.1]) and (WP_069253804.1 or WP_069255038.1))

49. Transport of citrate, extracellular (rxn05211_c0), EC 2.A.1.6.-
   Citrate [extracellular space] + H+ [extracellular space] ⇌ Citrate [cytosol] + H+ [cytosol]
   Genes: BURCE16_RS16525 [WP_021163766.1] or WP_059811699.1 or WP_060157292.1 or WP_069253439.1 or WP_048025898.1 or WP_069253464.1 or WP_060159830.1

50. ATP phosphohydrolase (polar-amino-acid-importing) (rxn05164_c0), EC 3.6.3.21
   L-Histidine [extracellular space] + H2O [cytosol] + ATP [cytosol] → ADP [cytosol] + Phosphate [cytosol] + H+ [cytosol] + L-Histidine [cytosol]
   Genes: BURCE16_RS05785 [WP_021163190.1] or WP_059709169.1 or BURCE16_RS13160 [WP_021158491.1] or WP_059650356.1 or WP_021157329.1 or WP_042974080.1 or WP_021156913.1 or WP_059649142.1 or WP_048024394.1 or WP_048021501.1 or BURCE16_RS27845 [WP_021160532.1] or WP_021157538.1 or BURCE16_RS13155 [WP_021158492.1] or WP_059621212.1 or WP_021163192.1 or BURCE16_RS29265 [WP_021157537.1] or BURCE16_RS13170 [WP_059486218.1] or WP_059649141.1

51. ethanesulfonate transport via ABC system (rxn05552_c0)
   ethanesulfonate [extracellular space] + H2O [cytosol] + ATP [cytosol] → ethanesulfonate [cytosol] + ADP [cytosol] + Phosphate [cytosol] + H+ [cytosol]
   Genes: BURCE16_RS07910 [WP_059484522.1] or WP_021162891.1 or ((WP_069254369.1 or WP_021156759.1) and (BURCE16_RS26570 [WP_059653948.1] or WP_069254192.1 or WP_069254367.1 or WP_069254368.1)) or ssuC [WP_021161567.1]

52. ATP phosphohydrolase (taurine-importing) (rxn05172_c0), EC 3.6.3.36, 3.A.1.17.-
   Taurine [extracellular space] + H2O [cytosol] + ATP [cytosol] → Taurine [cytosol] + ADP [cytosol] + Phosphate [cytosol] + H+ [cytosol]
   Genes: ((WP_069254369.1 or WP_021156759.1) and (BURCE16_RS26570 [WP_059653948.1] or WP_069254192.1 or WP_069254367.1 or WP_069254368.1)) or WP_021157037.1 or WP_059622643.1 or WP_059622645.1 or WP_048023884.1 or WP_069253816.1 or WP_069254662.1

53. spermidine transport via ABC system (rxn05175_c0), EC 3.6.3.31
   Spermidine [extracellular space] + H2O [cytosol] + ATP [cytosol] → ADP [cytosol] + Phosphate [cytosol] + H+ [cytosol] + Spermidine [cytosol]
   Genes: WP_059815399.1 or BURCE16_RS24385 [WP_027791109.1] or BURCE16_RS24395 [WP_021158689.1] or ((WP_021159750.1 or WP_069253847.1 or BURCE16_RS27680 [WP_059568861.1]) and (WP_027788939.1 or BURCE16_RS09320 [WP_027787300.1]) and (WP_048022911.1 or WP_069254105.1 or WP_069253959.1)) or WP_042974229.1

54. ferrichrome transport via ABC system (rxn05188_c0)
   Ferrichrome [extracellular space] + H2O [cytosol] + ATP [cytosol] → Ferrichrome [cytosol] + ADP [cytosol] + Phosphate [cytosol] + H+ [cytosol]
   Genes: WP_069255178.1 and WP_081332355.1

55. D-methionine transport via ABC system (rxn05183_c0), EC 7.4.2.j
   D-Methionine [extracellular space] + H2O [cytosol] + ATP [cytosol] → D-Methionine [cytosol] + ADP [cytosol] + Phosphate [cytosol] + H+ [cytosol]
   Genes: WP_069254964.1 and (BURCE16_RS31105 [WP_027790485.1] or BURCE16_RS05185 [WP_006486982.1]) and (BURCE16_RS15410 [WP_048025688.1] or WP_069254199.1 or WP_069253306.1 or WP_021156475.1 or WP_060279659.1)

56. formate dehydrogenase (quinone-8: 2 protons) (rxn10114_c0), EC 1.2.2.1
   Formate [cytosol] + 3 H+ [cytosol] + Ubiquinone-8 [cytosol] → CO2 [cytosol] + 2 H+ [extracellular space] + Ubiquinol-8 [cytosol]
   Genes: WP_021162865.1 and WP_155771158.1 and BURCE16_RS24050 [WP_021162866.1]

57. L-alanine transport in via proton symport (rxn05496_c0)
   L-Alanine [extracellular space] + H+ [extracellular space] ⇌ L-Alanine [cytosol] + H+ [cytosol]
   Genes: WP_069253161.1

58. Alanine-Sodium symporter (rxn05215_c0)
   L-Alanine [extracellular space] + Na+ [extracellular space] ⇌ L-Alanine [cytosol] + Na+ [cytosol]
   Genes: WP_069253161.1

59. Gly-Cys ABC transporters (rxn12848_c0), EC 3.A.1.5.-
   Gly-Cys [extracellular space] + H2O [cytosol] + ATP [cytosol] → ADP [cytosol] + Phosphate [cytosol] + H+ [cytosol] + Gly-Cys [cytosol]
   Genes: BURCE16_RS30215 [WP_048023803.1] or WP_059495174.1

60. putrescine transport via ABC system (rxn05163_c0), EC 3.6.3.31
   H2O [cytosol] + ATP [cytosol] + Putrescine [extracellular space] → ADP [cytosol] + Phosphate [cytosol] + H+ [cytosol] + Putrescine [cytosol]
   Genes: WP_059815399.1 or WP_021159975.1 or WP_021163819.1 or BURCE16_RS09335 [WP_027787297.1] or BURCE16_RS24385 [WP_027791109.1] or BURCE16_RS24395 [WP_021158689.1] or ((WP_021159750.1 or WP_069253847.1 or BURCE16_RS27680 [WP_059568861.1]) and (WP_027788939.1 or BURCE16_RS09320 [WP_027787300.1]) and (WP_048022911.1 or WP_069254105.1 or WP_069253959.1)) or WP_042974229.1

61. D-glucuronate transport via proton symport, reversible (rxn05574_c0), EC 2.A.1.14.-
   Glucuronate [extracellular space] + H+ [extracellular space] ⇌ Glucuronate [cytosol] + H+ [cytosol]
   Genes: WP_021156644.1 or WP_059817778.1

62. Xanthine ion-coupled transport (rxn05202_c0), EC 2.A.40.-.-
   XAN [extracellular space] + H+ [extracellular space] ⇌ H+ [cytosol] + XAN [cytosol]
   Genes: WP_042977444.1

63. NADH dehydrogenase (ubiquinone-8 & 3.5 protons) (rxn10122_c0), EC 1.6.5.3
   NADH [cytosol] + 4.5 H+ [cytosol] + Ubiquinone-8 [cytosol] ⇌ NAD [cytosol] + 3.5 H+ [extracellular space] + Ubiquinol-8 [cytosol]
   Genes: BURCE16_RS12230 [WP_006478264.1] and (BURCE16_RS12180 [WP_021162817.1] or WP_069253647.1) and BURCE16_RS12240 [WP_006398798.1] and WP_021162814.1 and WP_006478265.1 and nuoF [WP_006478267.1] and BURCE16_RS12235 [WP_006398799.1] and BURCE16_RS12195 [WP_021162815.1] and nuoK [WP_006478272.1] and nuoN [WP_027786870.1] and nuoI [WP_009691265.1] and nuoE [WP_006756903.1] and nuoL [WP_021162816.1] and WP_021162813.1

64. L-asparagine transport in via proton symport (rxn05508_c0)
   L-Asparagine [extracellular space] + H+ [extracellular space] ⇌ H+ [cytosol] + L-Asparagine [cytosol]
   Genes: WP_069255105.1 or WP_069254389.1

65. allantoin transport in via proton symport (rxn05682_c0)
   Allantoin [extracellular space] + H+ [extracellular space] ⇌ H+ [cytosol] + Allantoin [cytosol]
   Genes: WP_230951804.1 or WP_048023706.1 or WP_069253617.1

66. L-arabinose transport via ABC system (rxn05173_c0)
   L-Arabinose [extracellular space] + H2O [cytosol] + ATP [cytosol] → L-Arabinose [cytosol] + ADP [cytosol] + Phosphate [cytosol] + H+ [cytosol]
   Genes: WP_048023717.1 or WP_069255085.1 or WP_048023720.1

67. ATP phosphohydrolase (disaccharide-importing) (rxn05608_c0), EC 3.6.3.18
   Amylotriose [extracellular space] + H2O [cytosol] + ATP [cytosol] → Amylotriose [cytosol] + ADP [cytosol] + Phosphate [cytosol] + H+ [cytosol]
   Genes: WP_069255090.1

68. D-galacturonate transport via proton symport, reversible (rxn05673_c0), EC 2.A.1.14.-
   D-Galacturonate [extracellular space] + H+ [extracellular space] ⇌ D-Galacturonate [cytosol] + H+ [cytosol]
   Genes: WP_021156644.1 or WP_059817778.1

69. D-alanine transport via proton symport (rxn05494_c0), EC 2.A.3.1.-
   D-Alanine [extracellular space] + H+ [extracellular space] ⇌ H+ [cytosol] + D-Alanine [cytosol]
   Genes: WP_069253161.1

70. cytosine transport in via proton symport (rxn05527_c0)
   Cytosine [extracellular space] + H+ [extracellular space] ⇌ H+ [cytosol] + Cytosine [cytosol]
   Genes: WP_069253957.1 or WP_069254830.1 or WP_230951804.1 or WP_048023706.1 or WP_069253617.1

71. ATP phosphohydrolase (polar-amino-acid-importing) (rxn05152_c0), EC 3.6.3.21
   L-Aspartate [extracellular space] + H2O [cytosol] + ATP [cytosol] → ADP [cytosol] + Phosphate [cytosol] + L-Aspartate [cytosol] + H+ [cytosol]
   Genes: WP_027788372.1 or BURCE16_RS03150 [WP_027788374.1] or gltK [WP_042977589.1] or WP_048026334.1 or WP_155771109.1 or WP_069254628.1

72. D-galactonate transport via proton symport (periplasm) (rxn08578_c0)
   D-Galactonate [extracellular space] + H+ [extracellular space] ⇌ H+ [cytosol] + D-Galactonate [cytosol]
   Genes: WP_069254118.1